Pentose and glucuronate interconversions in Streptococcus agalactiae NEM316
Subsystem of 211110.3 (emmamglass/PATHGENN), a genome-scale metabolic model of Streptococcus agalactiae NEM316. It holds 12 reactions and 12 genes.
The model file names no subsystems; reactions are grouped by the subsystem or pathway that their identifiers have in BiGG, VMH, KEGG or MetaCyc, so a group may be only a fragment of its pathway.
The model names genes by KEGG entries, such as sag:SAG1810. These are probably homologs, not this organism's own genes.

- L-ribulose-5-phosphate <=> D-Xylulose5-phosphate in the cytosol. L-ribulose-5-phosphate 4-epimerase (EC 5.1.3.4), encoded by sag:SAG1810.
- Glucuronide + H2O <=> Alcohol + beta-D-Glucuronic acid in the cytosol. beta-D-glucuronoside glucuronosohydrolase (EC 3.2.1.31), encoded by san:gbs0671.
- beta-D-Glucuronic acid <=> D-Fructuronate in the cytosol. D-glucuronate aldose-ketose-isomerase (EC 5.3.1.12), encoded by san:gbs0674.
- 3-Dehydro-L-gulonate + ATP <=> ADP + H+ + 3-keto-L-gulonate-6-phosphate in the cytosol. ATP:3-dehydro-L-gulonate 6-phosphotransferase (EC 2.7.1.53), encoded by sag:SAG1803.
- 3-keto-L-gulonate-6-phosphate + H+ => L-Xylulose 5-phosphate + CO2 in the cytosol. 3-dehydro-L-gulonate-6-phosphate carboxy-lyase (EC 4.1.1.85), encoded by sag:SAG1812.
- L-Lyxulose + ATP <=> L-Xylulose 5-phosphate + ADP + H+ in the cytosol. ATP:L-xylulose 5-phosphotransferase (EC 2.7.1.53), encoded by sag:SAG1803.
- L-ribulose-5-phosphate <=> L-Xylulose 5-phosphate in the cytosol. Ribulose Phosphate 3 Epimerase (EC 5.-.-.-, 5.1.3.1, 5.1.3.22), encoded by sag:SAG1811.
- D-Mannonate => H2O + 2-keto-3-deoxygluconate in the cytosol. D-mannonate hydro-lyase (EC 4.2.1.8), encoded by san:gbs0675.
- 2-keto-3-deoxygluconate + NAD <=> 2,5-Diketo-3-deoxy-D-gluconate + NADH + H+ in the cytosol. 2-Dehydro-3-deoxy-D-gluconate:NAD+ 5-oxidoreductase (EC 1.1.1.125, 1.1.1.127), encoded by sde:Sde_1283 or ssif:AL483_12155.
- NADP + beta-D-Xylose <=> D-Xylonolactone + NADPH + H+ in the cytosol. D-xylose:NADP+ 1-oxidoreductase (EC 1.1.1.179), encoded by ppy:PPE_00921 or pta:HPL003_12505.
- UTP + Glucose-1-phosphate <=> PPi + UDP-glucose in the cytosol. GALU (EC 2.7.7.9), encoded by sag:SAG0406.
- galacturonate <=> D-Tagaturonate in the cytosol. D-Galacturonate aldose-ketose-isomerase (EC 5.3.1.12), encoded by san:gbs0674.